Butanoate metabolism in Bacillus smithii DSM 4216
Subsystem of EMBL GEMs Bacillus smithii DSM 4216, a genome-scale metabolic model of Bacillus smithii DSM 4216. It holds 4 reactions and 3 genes.
The model file names no subsystems; reactions are grouped by the subsystem or pathway that their identifiers have in BiGG, VMH, KEGG or MetaCyc, so a group may be only a fragment of its pathway.

- NAD+ + R R 2 3 Butanediol <=> H+ + NADH + R Acetoin in the cytosol. R R  butanediol dehydrogenase (EC 1.1.1.4), encoded by BSM4216_RS04740.
- NAD+ + R Acetoin => H+ + NADH + Diacetyl in the cytosol. Acetoin dehydrogenase (EC 1.1.1.303), encoded by BSM4216_RS02570.
- NADP+ + R Acetoin => H+ + NADPH + Diacetyl in the cytosol. Acetoin dehydrogenase, encoded by BSM4216_RS02570.
- CO2 + H2O <=> H+ + Bicarbonate in the cytosol. HCO3 equilibration reaction (EC 4.2.1.1), encoded by BSM4216_RS03085 (can also be spontaneous).